PWY-8072 in an organism or community that the file does not name
Subsystem of GCA_051201525.1 (dienerlab/2026_strain_course), a genome-scale metabolic model of an organism or community that the file does not name. It holds 6 reactions and 1 gene.

reaction | equation | compartment | EC | gene rule | PMID
rxn00283_c0: alanine racemase | L-Alanine <=> D-Alanine | cytosol | 5.1.1.10, 5.1.1.1 | CP170812_1_612 | -
rxn00417_c0: glutamine racemase | L-Glutamine <=> D-Glutamine | cytosol | 5.1.1.10, 5.1.1.1 | CP170812_1_612 | -
rxn00425_c0: serine racemase | L-Serine <=> D-Serine | cytosol | 5.1.1.10, 5.1.1.1 | CP170812_1_612 | -
rxn00472_c0: ornithine racemase | Ornithine <=> D-Ornithine | cytosol | 5.1.1.10, 5.1.1.1 | CP170812_1_612 | -
rxn00652_c0: 2-Amino-3-mercaptopropionic acid racemase | L-Cysteine <=> D-Cysteine | cytosol | 5.1.1.10, 5.1.1.1 | CP170812_1_612 | -
rxn05955_c0: amino-acid racemase | L-Amino acid <=> D-Amino acid | cytosol | 5.1.1.10, 5.1.1.1 | CP170812_1_612 | -